One subsystem of 257309.4 (emmamglass/PATHGENN), a genome-scale metabolic model of Corynebacterium diphtheriae NCTC 13129: 43 reactions and 42 genes.
The model file names no subsystems; reactions are grouped by the subsystem or pathway that their identifiers have in BiGG, VMH, KEGG or MetaCyc, so a group may be only a fragment of its pathway.
The model names genes by KEGG entries, such as cdp:CD241_0346. These are probably homologs, not this organism's own genes.

1. RXN-10642, EC 4.1.1.37
   UroporphyrinogenI + 4 H+ => CoproporphyrinogenI + 4 CO2  (cytosol)
   Genes: cdp:CD241_0346

2. S-Adenosyl-L-Methionine:Cobalt-Precorrin-5B (C1)-Methyltransferase, EC 2.1.1.195
   S-Adenosyl-L-methionine + Cobalt-precorrin 5B <=> S-Adenosyl-homocysteine + Cobalt-precorrin 6 + H+  (cytosol)
   Genes: fpra:CG447_11805 or fpa:FPR_29210 or pth:PTH_0951 or fpr:FP2_02770

3. Uroporphyrinogen Methyltransferase, EC 2.1.1.107
   2 S-Adenosyl-L-methionine + UroporphyrinogenIII <=> Precorrin 2 + 2 S-Adenosyl-homocysteine + H+  (cytosol)
   Genes: cdi:DIP0402 or cde:CDHC02_1382

4. S-Adenosyl-L-methionine:precorrin-3B C17-methyltransferase, EC 2.1.1.131
   Precorrin 3B + S-Adenosyl-L-methionine <=> Precorrin 4 + S-Adenosyl-homocysteine + 2 H+  (cytosol)
   Genes: cdi:DIP1233

5. precorrin-3B C17-methyltransferase, EC 2.1.1.131
   Cobalt-precorrin 3 + S-Adenosyl-L-methionine <=> Cobalt-precorrin 4 + S-Adenosyl-homocysteine + H+  (cytosol)
   Genes: cdi:DIP1233

6. S-Adenosyl-L-methionine:precorrin-4 C20-methyltransferase, EC 2.1.1.130
   S-Adenosyl-L-methionine + Precorrin 2 <=> Precorrin 3A + S-Adenosyl-homocysteine + H+  (cytosol)
   Genes: cdi:DIP1233

7. S-adenosyl-L-methionine:cobalt-factor-II C20-methyltransferase, EC 2.1.1.151
   Cobalt-precorrin 2 + S-Adenosyl-L-methionine <=> Cobalt-factor III + S-Adenosyl-homocysteine + H+  (cytosol)
   Genes: cdi:DIP1233

8. S-adenosyl-L-methionine:precorrin-4 C11 methyltransferase, EC 2.1.1.133
   S-Adenosyl-L-methionine + Precorrin 4 <=> Precorrin 5 + S-Adenosyl-homocysteine + H+  (cytosol)
   Genes: cdi:DIP1235

9. Precorrin-4 C11-Methyltransferase, EC 2.1.1.133
   S-Adenosyl-L-methionine + Cobalt-precorrin 4 <=> Cobalt-precorrin 5 + S-Adenosyl-homocysteine  (cytosol)
   Genes: cdi:DIP1235

10. S-Adenosyl-L-Methionine:1-Precorrin-6Y C5,15-Methyltransferase (C-12-Decarboxylating), EC 2.1.1.132
   Precorrin 6B + 2 S-Adenosyl-L-methionine <=> Precorrin 8 + CO2 + 2 S-Adenosyl-homocysteine + 2 H+  (cytosol)
   Genes: cde:CDHC02_1144

11. Precorrin 5 <=> Precorrin 6X, EC 2.1.1.152
   H2O + S-Adenosyl-L-methionine + Precorrin 5 <=> S-Adenosyl-homocysteine + Acetate + 2 H+ + Precorrin 6A  (cytosol)
   Genes: cdi:DIP0822 or mbry:B1812_16085

12. precorrin-6Y:NADP+ oxidoreductase, EC 1.3.1.54
   Precorrin 6B + NADP <=> Precorrin 6A + NADPH + H+  (cytosol)
   Genes: cdi:DIP1234

13. Precorrin 8X 11,12-methylmutase, EC 5.4.1.2, 5.4.99.61
   Precorrin 8 + 3 H+ <=> Hydrogenobyrinate  (cytosol)
   Genes: cdi:DIP1232

14. rxn06887, EC 6.3.5.9
   Hydrogenobyrinate + 2 H2O + 2 ATP + 2 L-Glutamine <=> Hydrogenobyrinate diamide + 2 ADP + 2 Phosphate + 2 L-Glutamate + 2 H+  (cytosol)
   Genes: cdp:CD241_1433

15. Cobyrinate:L-Glutamine Amido-Ligase (Adp-Forming), EC 6.3.5.11
   Cobyrinate + 2 H2O + 2 ATP + 2 L-Glutamine <=> Cob(II)yrinate diamide + 2 ADP + 2 Phosphate + 2 L-Glutamate + 2 H+  (cytosol)
   Genes: cdp:CD241_1433

16. adenosylcobyric acid synthase (glutamine-hydrolysing), EC 6.3.5.10
   Adenosyl cobyrinate diamide + 4 H2O + 4 ATP + 4 L-Glutamine <=> Adenosylcobyric acid + 4 ADP + 4 Phosphate + 4 L-Glutamate + 4 H+  (cytosol)
   Genes: cdi:DIP1495 or gur:Gura_0041

17. Adenosylcobinamide-Phosphate Synthase, EC 6.3.1.10
   (R)-1-Aminopropan-2-yl phosphate + ATP + Adenosylcobyric acid <=> Adenosyl cobinamide phosphate + ADP + Phosphate + H+  (cytosol)
   Genes: cdi:DIP1685

18. rxn04413, EC 2.7.1.156
   GTP + Adenosyl cobinamide <=> GDP + H+ + Adenosyl cobinamide phosphate  (cytosol)
   Genes: cdi:DIP1633

19. Adenosyl cobinamide phosphate guanyltransferase, EC 2.7.7.62
   GTP + Adenosyl cobinamide phosphate <=> Adenosylcobinamide-GDP + PPi  (cytosol)
   Genes: cdi:DIP1633

20. Cobs, EC 2.7.8.26
   alpha-Ribazole + Adenosylcobinamide-GDP <=> H+ + GMP + Calomide  (cytosol)
   Genes: cdi:DIP1635

21. Atp:Cob(I)Alamin Co-Beta-Adenosyltransferase, EC 2.5.1.17
   Cbl + ATP <=> Calomide + Triphosphate  (cytosol)
   Genes: cdi:DIP1489 or cdi:DIP1888

22. ATP:cobinamide Cobeta-adenosyltransferase, EC 2.5.1.17
   Cobinamide + ATP <=> Triphosphate + Adenosyl cobinamide  (cytosol)
   Genes: cdi:DIP1489 or cdi:DIP1888

23. ATP:cob(I)yrinic acid-a,c-diamide Cobeta-adenosyltransferase, EC 2.5.1.17
   Cob(I)yrinate diamide + ATP <=> Adenosyl cobyrinate diamide + Triphosphate  (cytosol)
   Genes: cdi:DIP1489 or cdi:DIP1888

24. adenosylcobyric acid:(R)-1-aminopropan-2-ol ligase (ADP-forming), EC 6.3.1.10
   1-Aminopropan-2-ol + ATP + Adenosylcobyric acid <=> Adenosyl cobinamide + ADP + Phosphate + H+  (cytosol)
   Genes: cdi:DIP1685

25. Adenosyl cobinamide kinase, EC 2.7.1.156
   Adenosyl cobinamide + ATP <=> Adenosyl cobinamide phosphate + ADP + H+  (cytosol)
   Genes: cdi:DIP1633

26. Hydrogenobyrinic-Acid-A,C-Diamide:Cobalt Cobalt-Ligase (Adp-Forming), EC 6.6.1.2
   Co2+ + H2O + ATP + Hydrogenobyrinate diamide <=> ADP + Phosphate + 5 H+ + Cob(II)yrinate diamide  (cytosol)
   Genes: cdi:DIP1229

27. precorrin-3A,NADH:oxygen oxidoreductase (20-hydroxylating), EC 1.14.13.83
   NADH + O2 + 2 H+ + Precorrin 3A <=> H2O + NAD + Precorrin 3B  (cytosol)
   Genes: cdi:DIP1231

28. precorrin-6A reductase, EC 1.3.1.54
   NADPH + 2 H+ + Cobalt-precorrin 6 <=> Cobalt-precorrin 6B + NADP  (cytosol)
   Genes: cdi:DIP1234

29. (S)-4-Amino-5-oxopentanoate 4,5-aminomutase, EC 5.4.3.8
   L-Glutamate1-semialdehyde <=> 5-Aminolevulinate  (cytosol)
   Genes: cdi:DIP0409

30. 5-Aminolevulinate hydro-lyase(adding 5-aminolevulinate and, EC 4.2.1.24
   2 5-Aminolevulinate => Porphobilinogen + 2 H2O + H+  (cytosol)
   Genes: cdi:DIP0403

31. (4-[2-carboxyethyl]-3-[carboxymethyl]pyrrol-2-yl)methyltransferase (hydrolysing), EC 2.5.1.61, 4.3.1.8
   H2O + 4 Porphobilinogen => 4 NH3 + Hydroxymethylbilane  (cytosol)
   Genes: cdi:DIP0401

32. Hydroxymethylbilane hydro-lyase(cyclizing), EC 4.2.1.75
   Hydroxymethylbilane <=> H2O + UroporphyrinogenIII  (cytosol)
   Genes: cdi:DIP0402

33. Uroporphyrinogen Iii Decarboxylase, EC 4.1.1.37
   4 H+ + UroporphyrinogenIII => 4 CO2 + CoproporphyrinogenIII  (cytosol)
   Genes: cdp:CD241_0346

34. Coproporphyrinogen-Iii:S-Adenosyl-L-Methionine Oxidoreductase(Decarboxylating), EC 1.3.98.3, 1.3.99.22
   2 S-Adenosyl-L-methionine + CoproporphyrinogenIII <=> 2 CO2 + 2 L-Methionine + ProtoporphyrinogenIX + 2 5'-Deoxyadenosine  (cytosol)
   Genes: tjr:TherJR_2454

35. Protoporphyrinogen Oxidase (Ppox), EC 1.3.3.4
   2 ProtoporphyrinogenIX + 3 O2 <=> 6 H2O + 2 Protoporphyrin  (cytosol)
   Genes: cdi:DIP0408 or lxx:Lxx01060

36. Magnesium-protoporphyrin IX chelatase, EC 6.6.1.1
   Mg + Protoporphyrin + H2O + ATP <=> Mg-protoporphyrin IX + ADP + Phosphate + 3 H+  (cytosol)
   Genes: cde:CDHC02_1388 or rha:RHA1_ro06614 or hnv:DDQ68_09685

37. FCLT, EC 4.99.1.1
   Protoporphyrin + Fe2+ <=> Heme + 2 H+  (cytosol)
   Genes: soo:FBF35_02515 or cdr:CDHC03_1185

38. Heme O Biosynthesis, EC 2.5.1.-
   Heme + Farnesyldiphosphate + H2O <=> hemeO + PPi + H+  (cytosol)
   Genes: cdb:CDBH8_1278

39. precorrin-8X methylmutase, EC 5.4.1.2, 5.4.99.60
   Cobalt-precorrin 8 <=> H+ + Cobyrinate  (cytosol)
   Genes: cdi:DIP1232

40. Ferroxidase, Iron Ii:Oxygen Oxidoreductase, EC 1.16.3.1
   4 Fe2+ + O2 + 4 H+ <=> 4 fe3 + 2 H2O  (cytosol)
   Genes: plh:VT85_11230 or cdi:DIP0067

41. CobT, EC 2.4.2.21
   Dimethylbenzimidazole + Nicotinate ribonucleotide <=> alpha-Ribazole 5'-phosphate + H+ + Niacin  (cytosol)
   Genes: bpl:BURPS1106A_1037 or cdi:DIP1634

42. alpha-ribazole 5-phosphate phosphatase, EC 3.1.3.73
   H2O + alpha-Ribazole 5'-phosphate => alpha-Ribazole + Phosphate  (cytosol)
   Genes: cdi:DIP1678

43. Anaerobic Cobalt Chelatase, EC 4.99.1.3
   Sirohydrochlorin + Co2+ <=> 2 H+ + Cobalt-precorrin 2  (cytosol)
   Genes: kal:KALB_1452

Subsystem: Porphyrin and chlorophyll metabolism